Membrane bioenergetics in an organism or community that the file does not name
Subsystem of YK0001 (franciscozorrilla/melanie_screen_GEMs), a genome-scale metabolic model of an organism or community that the file does not name. It holds 3 reactions and 4 genes.
The model file names no subsystems; reactions are grouped by the subsystem or pathway that their identifiers have in BiGG, VMH, KEGG or MetaCyc, so a group may be only a fragment of its pathway.

1. FMN reductase  NADPH dependent (FMNRy)
   FMN + H+ + Nicotinamide adenine dinucleotide phosphate - reduced -> Nicotinamide adenine dinucleotide phosphate + Flavin mononucleotide reduced  (cytosol)
   Genes: NZ_CP059048_1_475

2. Menaquinol oxidase  71 protons (CYTB_B2)
   2 H+ [cytosol] + 0.5 O2 [cytosol] + Menaquinol 7 [cytosol] -> H2O [cytosol] + 2 H+ [extracellular space] + Menaquinone 7 [cytosol]
   Genes: NZ_CP059048_1_628 and NZ_CP059048_1_629

3. NADH dehydrogenase  Menaquinone 7  no proton (NADH4)
   H+ + Nicotinamide adenine dinucleotide - reduced + Menaquinone 7 -> Nicotinamide adenine dinucleotide + Menaquinol 7  (cytosol)
   Genes: NZ_CP059048_1_742

Genes: NZ_CP059048_1_628, NZ_CP059048_1_629, NZ_CP059048_1_475, NZ_CP059048_1_742